Fatty acid oxidation in Escherichia coli DEC9C
Subsystem of AGORA2 Escherichia coli DEC9C, a genome-scale metabolic model of Escherichia coli DEC9C, version 2.01. It holds 21 reactions and 20 genes.

reaction | equation | compartment | EC | gene rule | PMID
acetyl-CoA C-acyltransferase (butanoyl-CoA) (r) | Acetyl-CoA + Butanoyl-CoA <-> 3-Oxohexanoyl-CoA + CoA | cytosol | 2.3.1.16 | (BD56_RS11295 or WP_000438727.1 or WP_000531954.1 or BD56_RS02555) or (BD56_RS08390 or BD56_RS11295 or WP_000656033.1 or BD56_RS02555) | -
acetyl-CoA C-acyltransferase (hexanoyl-CoA) (r) | Acetyl-CoA + Hexanoyl-CoA (n-C6:0CoA) <-> 3-Oxooctanoyl-CoA + CoA | cytosol | 2.3.1.16 | WP_000531954.1 or BD56_RS02555 or BD56_RS11295 or WP_000438727.1 | -
acetyl-CoA C-acyltransferase (octanoyl-CoA) (r) | Acetyl-CoA + Octanoyl-CoA (n-C8:0CoA) <-> 3-Oxodecanoyl-CoA + CoA | cytosol | 2.3.1.16 | WP_000438727.1 or BD56_RS11295 or BD56_RS02555 or WP_000531954.1 | -
acetyl-CoA C-acyltransferase (decanoyl-CoA) (r) | Acetyl-CoA + Decanoyl-CoA (n-C10:0CoA) <-> 3-Oxododecanoyl-CoA + CoA | cytosol | 2.3.1.16 | WP_000531954.1 or BD56_RS02555 or WP_000438727.1 or BD56_RS11295 | -
acetyl-CoA C-acyltransferase (dodecanoyl-CoA) (r) | Acetyl-CoA + Dodecanoyl-CoA (n-C12:0CoA) <-> 3-Oxotetradecanoyl-CoA + CoA | cytosol | 2.3.1.16 | WP_000531954.1 or BD56_RS02555 or WP_000438727.1 or BD56_RS11295 | -
acetyl-CoA C-acyltransferase (tetradecanoyl-CoA) (r) | Acetyl-CoA + Tetradecanoyl-CoA (n-C14:0CoA) <-> 3-oxopalmitoyl-CoA(4-) + CoA | cytosol | 2.3.1.16 | BD56_RS11295 or WP_000438727.1 or WP_000531954.1 or BD56_RS02555 | -
O-Acylcarnitine acylhydrolase | H2O + O-Acylcarnitine <-> R total + L-Carnitine + H+ | cytosol | - | BD56_RS19920 or WP_000815449.1 | -
crotonobetainyl-CoA: carnitine CoA transferase | L-Carnitine + crotonobetainyl-CoA <-> L-Carnitinyl-CoA + crotonobetaine | cytosol | 2.8.3.21 | BD56_RS23640 | -
Butyrobetainyl-CoA conversion to crotonobetainyl-CoA | gamma-butyrobetainyl-CoA + NAD+ <-> crotonobetainyl-CoA + H+ + NADH | cytosol | - | - | -
Acylcoa Hydrolase, Cis, Cis-11, 14-Eicosadienoyl Coenzyme A | cis,cis-11,14-eicosadienoyl-CoA + H2O -> CoA + Cis,Cis-11,14-Eicosadienoic Acid + H+ | cytosol | - | BD56_RS21960 or BD56_RS12355 | -
(13Z,16Z)-Docosadi-13,16-enoyl-CoA hydrolase | (13Z,16Z)-Docosadi-13,16-enoyl-CoA + H2O <-> CoA + 13,16-Docosadienoic acid + 2 H+ | cytosol | - | BD56_RS12355 or BD56_RS21960 | -
fatty-acyl-ACP hydrolase | H2O + Octanoyl-ACP (n-C8:0ACP) -> acyl carrier protein + H+ + octanoate (n-C8:0) | cytosol | 3.1.2.21 | BD56_RS12355 or BD56_RS21960 | -
Acetyl Coenzyme A Acp Transacylase | acyl carrier protein + Acetyl-CoA <-> Acetyl-ACP + CoA | cytosol | 2.3.1.38 | BD56_RS18055 and BD56_RS18075 | -
fatty-acyl-ACP hydrolase | Decanoyl-ACP (n-C10:0ACP) + H2O <-> acyl carrier protein + caprate + H+ | cytosol | - | BD56_RS12355 or BD56_RS21960 | -
Malonyl Coenzyme A-Acp Transacylase | acyl carrier protein + Malonyl-CoA <-> CoA + Malonyl-[acyl-carrier protein] | cytosol | 2.3.1.85 | BD56_RS18070 or WP_000191354.1 | -
(3S)-3-Hydroxyacyl-CoA:NAD+ oxidoreductase | (S)-3-Hydroxyacyl-CoA + NAD+ <-> 3-Oxoacyl-CoA + H+ + NADH | cytosol | - | BD56_RS11300 or BD56_RS02550 | -
Palmitoyl Coenzyme A Hydrolase | clupanodonyl CoA + H2O -> clupanodonic acid + CoA + H+ | cytosol | 3.1.2.2 | BD56_RS21960 or BD56_RS12355 | -
Palmitoyl Coenzyme A Hydrolase | 11Z,14Z,17Z-Eicosatrienoyl Coenzyme A + H2O -> 11,14,17-Eicosatrienoic acid + CoA + H+ | cytosol | 3.1.2.2 | BD56_RS21960 or BD56_RS12355 | -
Palmitoyl Coenzyme A Hydrolase | adrenyl coenzyme A + H2O -> adrenic acid + CoA + H+ | cytosol | 3.1.2.2 | BD56_RS12355 or BD56_RS21960 | -
Palmitoyl-CoA:retinol O-acyltransferase | O2 + Palmitoyl-CoA (n-C16:0CoA) + All-trans-Retinol -> Retinyl Palmitate + CoA + H2O | cytosol | - | WP_000086722.1 or BD56_RS11510 | -
(5-Glutamyl)-Peptide:Amino-Acid 5-Glutamyltransferase Arachidonic Acid Metabolism | H2O + leukotriene C4(2-) <-> L-glutamate + Leukotriene D4 | cytosol | 3.4.19.14 | WP_000513775.1 | -

Genes: BD56_RS11295, WP_000438727.1, WP_000531954.1, BD56_RS02555, BD56_RS08390, WP_000656033.1, BD56_RS19920, WP_000815449.1, BD56_RS18055, BD56_RS18075, BD56_RS21960, BD56_RS12355, BD56_RS23640, BD56_RS11300, BD56_RS02550, BD56_RS18070, WP_000191354.1, WP_000086722.1, BD56_RS11510, WP_000513775.1